Cardiolipin Biosynthesis CL(14:0/16:1(11Z)/20:1(11Z)/20:1(13Z)) (SMP0008277, PW009135)

Organism: Saccharomyces cerevisiae
Category: Metabolic

Summary:
The biosynthesis of cardiolipin (CL) begins in the endoplasmic reticulum. Glycerone phosphate interacts with an NADPH resulting in the release of NADP and glycerol 3-phosphate. Glycerol 3-phosphate reacts with glycerol-3-phosphate O-acyltransferase resulting in the release of 1-acyl-sn-glycerol 3-phosphate (lysophosphatidic acid or LysoPA). The resulting compound reacts with an acyl-CoA via lysophosphatidate acyltransferase, resulting in the release of a phosphatidic acid (PA or 1,2-diacyl-sn-glycerol 3-phosphate). Phosphatidic acid is transported to the mitochondrial outer membrane. Once in, it gets transported into the mitochondrial inner membrane. The phosphatidic acid reacts with cytidine triphosphate through a phosphatidate cytidyltransferase resulting in the release of a CDP-diacylglycerol (CDP-DG). The resulting compound reacts with a glycerol 3-phosphate through a CDP-diacylglycerol-glycerol-3-phosphate 3-phosphatidyltransferase resulting in the release of cytidine monophosphate and phosphatidylglycerophosphate (PGP). PGP reacts with phosphatidylglycerophosphatase GEP4 resulting in the release of phosphatidylglycerol (PG). PG reacts with a CDP-DG through a cardiolipin synthase resulting in the release of CL and cytidine monophosphate. Cardiolipin remodelling begins with the removal of an acyl chain to form 1-monolysocardiolipin (1-MLCL) via the lipase Cld1p. This is followed by the enzyme Taz1p transferring an acyl chain from a phospholipid (e.g. phosphatidylcholine) to reform cardiolipin.

Proteins:
Glycerol-3-phosphate O-acyltransferase 2 (GPT2, P36148); Glycerol-3-phosphate O-acyltransferase 1 (SCT1, P32784); acyl-CoA:lyso-phospholipid acyltransferase (ALE1, Q08548); Probable 1-acyl-sn-glycerol-3-phosphate acyltransferase (SLC1, P33333); Lipase 4 (TGL4, P36165); Lysophosphatidic acid:oleoyl-CoA acyltransferase 1 (LOA1, Q06508); Lipase 5 (TGL5, Q12043); CDP-diacylglycerol--glycerol-3-phosphate 3-phosphatidyltransferase (PGS1, P25578); Phosphatidate cytidylyltransferase, mitochondrial (TAM41, P53230); Phosphatidylglycerophosphatase GEP4, mitochondrial (GEP4, P38812); Protein UPS1, mitochondrial (UPS1, Q05776); Mitochondrial distribution and morphology protein 34 (MDM34, P53083); Phosphatidate cytidylyltransferase (CDS1, P38221); Mitochondrial distribution and morphology protein 35 (MDM35, O60200); Maintenance of mitochondrial morphology protein 1 (MMM1, P41800); Mitochondrial distribution and morphology protein 10 (MDM10, P18409); Mitochondrial distribution and morphology protein 12 (MDM12, Q92328); Cardiolipin synthase (CMP-forming) (CRD1, Q07560); lipase Cldp1 (CENPK1137D_3078, N1P9W4); transacylase Taz1p (CENPK1137D_1833, N1NWI7)

Metabolites:
(2E)-Hexadecenoyl-CoA; 1-MLCL(0:0/16:0/16:0/16:0); 1-palmitoylglycerol 3-phosphate; 2-MLCL(16:0/16:0/16:0/0:0); CDP-DG(14:0/16:1(11Z)); CDP-DG(20:1(11Z)/20:1(13Z)); CL(14:0/16:1(11Z)/20:1(11Z)/20:1(13Z)); Coenzyme A; Cytidine monophosphate; Cytidine triphosphate; Glycerol 3-phosphate; Glycerone phosphate; Hydrogen Ion; NADP; NADPH; PA(14:0/16:1(11Z)); PG(14:0/16:1(11Z)); PGP(14:0/16:1(11Z)); Palmityl-CoA; Phosphate; Pyrophosphate; Water

Reactions and transport:
1. Hydrogen Ion + Glycerone phosphate + NADPH => NADP + Glycerol 3-phosphate
2. (2E)-Hexadecenoyl-CoA + Glycerol 3-phosphate => Coenzyme A + 1-palmitoylglycerol 3-phosphate; catalysed by Glycerol-3-phosphate O-acyltransferase (GPT2, SCT1)
3. Palmityl-CoA + 1-palmitoylglycerol 3-phosphate => Coenzyme A + PA(14:0/16:1(11Z)); catalysed by oleoyl-CoA: lysophosphatidate acyltransferase (LOA1, ALE1, TGL4, SLC1, TGL5)
4. Transport: PA(14:0/16:1(11Z)) [Mitochondrial Outer Membrane] => PA(14:0/16:1(11Z)) [Inner Membrane]; transporter: Ups1/Mdm35p heterodimer (UPS1, MDM35)
5. Transport: PA(14:0/16:1(11Z)) [Endoplasmic Reticulum] => PA(14:0/16:1(11Z)) [Mitochondrial Outer Membrane]; transporter: ERMES COMPLEX (MMM1, MDM12, MDM10, MDM34)
6. PA(14:0/16:1(11Z)) + Cytidine triphosphate + Hydrogen Ion => CDP-DG(14:0/16:1(11Z)) + Pyrophosphate; catalysed by Phosphatidate cytidylyltransferase (CDS1, TAM41); EC 2.7.7.41
7. CDP-DG(14:0/16:1(11Z)) + Glycerol 3-phosphate => Cytidine monophosphate + Hydrogen Ion + PGP(14:0/16:1(11Z)); catalysed by CDP-diacylglycerol--glycerol-3-phosphate 3-phosphatidyltransferase (PGS1); EC 2.7.8.5
8. Water + PGP(14:0/16:1(11Z)) => PG(14:0/16:1(11Z)) + Phosphate; catalysed by Phosphatidylglycerophosphatase GEP4, mitochondrial (GEP4); EC 3.1.3.27
9. PG(14:0/16:1(11Z)) + CDP-DG(20:1(11Z)/20:1(13Z)) => Cytidine monophosphate + Hydrogen Ion + CL(14:0/16:1(11Z)/20:1(11Z)/20:1(13Z)); catalysed by Cardiolipin synthase (CMP-forming) (CRD1); EC 2.7.8.41
10. CL(14:0/16:1(11Z)/20:1(11Z)/20:1(13Z)) => CL(14:0/16:1(11Z)/20:1(11Z)/20:1(13Z)) (the change is not specified)
11. CL(14:0/16:1(11Z)/20:1(11Z)/20:1(13Z)) => 1-MLCL(0:0/16:0/16:0/16:0); catalysed by lipase Cldp1 (CENPK1137D_3078)
12. 1-MLCL(0:0/16:0/16:0/16:0) => 2-MLCL(16:0/16:0/16:0/0:0)
13. 2-MLCL(16:0/16:0/16:0/0:0) => 2-MLCL(16:0/16:0/16:0/0:0) (the change is not specified)
14. 2-MLCL(16:0/16:0/16:0/0:0) => CL(14:0/16:1(11Z)/20:1(11Z)/20:1(13Z)); catalysed by transacylase Taz1p (CENPK1137D_1833)